One subsystem of ecModel_batch (SysBioChalmers/EnzymeConstrained_humanModels), a genome-scale metabolic model of Homo sapiens: 13 reactions and 9 genes.

- LacCer pool [Golgi apparatus] + UDP-N-acetylglucosamine [Golgi apparatus] + 0.00029869 prot_Q9BYG0 [extracellular] => H+ [Golgi apparatus] + lc3Cer [Golgi apparatus] + UDP [Golgi apparatus]. (No1), encoded by B3GNT5.
- lc3Cer [Golgi apparatus] + UDP-galactose [Golgi apparatus] + 5.4616e-08 prot_Q9Y2C3 [extracellular] => H+ [Golgi apparatus] + lc4Cer [Golgi apparatus] + UDP [Golgi apparatus]. (No1), encoded by B3GALT5.
- CMP-N-acetylneuraminate + lc4Cer => pmet_HMR_8318 in the Golgi apparatus. (arm), encoded by ST3GAL4 or ST3GAL3.
- 0.00047081 prot_Q11206 [extracellular] + pmet_HMR_8318 [Golgi apparatus] => acngalacglcgalgluside heparan sulfate [Golgi apparatus] + CMP [Golgi apparatus] + H+ [Golgi apparatus]. (No1), encoded by ST3GAL4.
- 8.6806e-06 prot_Q11203 [extracellular] + pmet_HMR_8318 [Golgi apparatus] => acngalacglcgalgluside heparan sulfate [Golgi apparatus] + CMP [Golgi apparatus] + H+ [Golgi apparatus]. (No2), encoded by ST3GAL3.
- lc3Cer [Golgi apparatus] + UDP-galactose [Golgi apparatus] + 0.0015694 prot_Q9Y2A9 [extracellular] => H+ [Golgi apparatus] + lactoneotetraosylceramide [Golgi apparatus] + UDP [Golgi apparatus]. (No1), encoded by B3GNT3.
- lactoneotetraosylceramide [Golgi apparatus] + UDP-N-acetylglucosamine [Golgi apparatus] + 0.0015694 prot_Q9NY97 [extracellular] => H+ [Golgi apparatus] + nLc5Cer [Golgi apparatus] + UDP [Golgi apparatus]. (No1), encoded by B3GNT2.
- nLc5Cer [Golgi apparatus] + UDP-galactose [Golgi apparatus] + 0.0015694 prot_Q9Y2A9 [extracellular] => H+ [Golgi apparatus] + nLc6Cer [Golgi apparatus] + UDP [Golgi apparatus]. UDP-GlcNac:Betagal Beta-1, 3-N-Acetylglucosaminyltransferase 3, Golgi Apparatus (No1), encoded by B3GNT3.
- nLc6Cer [Golgi apparatus] + UDP-N-acetylglucosamine [Golgi apparatus] + 0.0015694 prot_Q9NY97 [extracellular] => H+ [Golgi apparatus] + nLc7Cer [Golgi apparatus] + UDP [Golgi apparatus]. (No1), encoded by B3GNT2.
- nLc6Cer [Golgi apparatus] + UDP-N-acetylglucosamine [Golgi apparatus] + 0.003781 prot_Q8N0V5 [extracellular] => G00077 [Golgi apparatus] + H+ [Golgi apparatus] + UDP [Golgi apparatus]. (No1), encoded by GCNT2.
- CMP-N-acetylneuraminate [Golgi apparatus] + nLc6Cer [Golgi apparatus] + 0.00047081 prot_Q9Y274 [extracellular] => CMP [Golgi apparatus] + H+ [Golgi apparatus] + VI3NeuAc-nLc6Cer [Golgi apparatus]. (No1), encoded by ST3GAL6.
- CMP-N-acetylneuraminate [Golgi apparatus] + lactoneotetraosylceramide [Golgi apparatus] + 0.00047081 prot_Q9Y274 [extracellular] => CMP [Golgi apparatus] + H+ [Golgi apparatus] + sialyl-3-paragloboside [Golgi apparatus]. (No1), encoded by ST3GAL6.
- CMP-N-acetylneuraminate [Golgi apparatus] + sialyl-3-paragloboside [Golgi apparatus] + 0.00047081 prot_O15466 [extracellular] => 3,8-LD1 [Golgi apparatus] + CMP [Golgi apparatus] + H+ [Golgi apparatus]. (No1), encoded by ST8SIA5.

Subsystem: Blood group biosynthesis